One subsystem of Clostridium_butyricum_E4_str__BoNT_E_BL5262_SEED_model (marcelo-nd/bacarena_DF), a genome-scale metabolic model of Clostridium butyricum: 9 reactions and 7 genes.
The model file names no subsystems; reactions are grouped by the subsystem or pathway that their identifiers have in BiGG, VMH, KEGG or MetaCyc, so a group may be only a fragment of its pathway.

1. Acetyl-L,L-diaminopimelate aminotransferase, EC 2.6.1.-
   2-Oxoglutarate + N-acetyl-LL-2,6-diaminopimelate <-> L-Glutamate + L-2-Acetamido-6-oxopimelate  (cytosol_0)
   Genes: fig|632245.3.peg.2952

2. Acetyl-CoA:L-2,3,4,5-tetrahydrodipicolinate N2-acetyltransferase, EC 2.3.1.89
   H2O + Acetyl-CoA + tetrahydrodipicolinate <-> CoA + L-2-Acetamido-6-oxopimelate  (cytosol_0)
   Genes: fig|632245.3.peg.2953

3. N6-Acetyl-LL-2,6-diaminoheptanedioate amidohydrolase, EC 3.5.1.47
   H2O + N-acetyl-LL-2,6-diaminopimelate <-> Acetate + LL-2,6-Diaminopimelate  (cytosol_0)
   Genes: fig|632245.3.peg.1780

4. LL-2,6-Diaminoheptanedioate 2-epimerase, EC 5.1.1.7
   LL-2,6-Diaminopimelate <-> meso-2,6-Diaminopimelate  (cytosol_0)
   Genes: fig|632245.3.peg.2057

5. UDP N acetylmuramoyl L alanyl D glutamate L meso 2 6 diaminoheptanedioate gamma ligase ADP forming, EC 6.3.2.13
   ATP + meso-2,6-Diaminopimelate + UDP-N-acetylmuramoyl-L-alanyl-D-glutamate -> ADP + Phosphate + H+ + UDP-N-acetylmuramoyl-L-alanyl-D-gamma-glutamyl-meso-2-6-diaminopimelate  (cytosol_0)
   Genes: fig|632245.3.peg.2039

6. UDP N acetylmuramoyl L alanyl D glutamyl meso 2 6 diaminoheptanedioate D alanyl D alanine ligaseADP forming, EC 6.3.2.10, 6.3.2.15
   ATP + Ala-Ala + UDP-N-acetylmuramoyl-L-alanyl-D-gamma-glutamyl-meso-2-6-diaminopimelate -> H+ + ADP + UDP-N-acetylmuramoyl-L-alanyl-D-glutamyl-6-carboxy-L-lysyl-D-alanyl- D-alanine + Phosphate  (cytosol_0)
   Genes: unknown gene

7. meso 2 6 diaminoheptanedioate carboxy lyase L lysine forming, EC 4.1.1.20
   H+ + meso-2,6-Diaminopimelate -> CO2 + L-Lysine  (cytosol_0)
   Genes: fig|632245.3.peg.763

8. rxn03012, EC 3.5.99.-
   L-2-Amino-6-oxopimelate -> H2O + H+ + tetrahydrodipicolinate  (cytosol_0)
   Genes: unknown gene

9. acetyl CoA 2 oxoglutarate C acetyltransferase thioester hydrolysing carboxymethyl forming, EC 2.3.3.14, 4.1.3.21
   H2O + Acetyl-CoA + 2-Oxoglutarate -> CoA + H+ + Homocitrate  (cytosol_0)
   Genes: fig|632245.3.peg.455

Subsystem: Lysine biosynthesis